Biosynthesis of cofactors - Daphnia carinata
KEGG pathway dcar01240
Organism: Daphnia carinata (Eukaryotes > Animals > other Arthropods > Crustaceans)
Derived from the reference map by orthology, which does not show that the pathway is active here.
Only part of this genome's gene assignments is listed here.
Class: Pathway map

Reactions:
* L-Glutamate => L-Glutamyl-tRNA(Glu). tRNA(Glu) + L-Glutamate + ATP <=> L-Glutamyl-tRNA(Glu) + Diphosphate + AMP (R05578, EC 6.1.1.17). Catalysed by glutamyl-tRNA synthetase: GluRS-m (130697432).
* Malonyl-[acp] methyl ester => 3-Ketoglutaryl-[acp] methyl ester. Malonyl-[acp] methyl ester + Malonyl-[acyl-carrier protein] <=> 3-Ketoglutaryl-[acp] methyl ester + CO2 + Acyl-carrier protein (R10115, EC 2.3.1.179). Catalysed by 3-oxoacyl-[acyl-carrier-protein] synthase II: 130700948.
* Glutaryl-[acp] methyl ester => 3-Ketopimeloyl-[acp] methyl ester. Glutaryl-[acp] methyl ester + Malonyl-[acyl-carrier protein] <=> 3-Ketopimeloyl-[acp] methyl ester + CO2 + Acyl-carrier protein (R10119, EC 2.3.1.179). Catalysed by 3-oxoacyl-[acyl-carrier-protein] synthase II: 130700948.
* Deamino-NAD+ => NAD+. ATP + Deamino-NAD+ + L-Glutamine + H2O <=> AMP + Diphosphate + NAD+ + L-Glutamate (R00257, EC 6.3.5.1). Catalysed by NAD+ synthase (glutamine-hydrolysing): Nadsyn (130696257).
* UDP-glucose => UDP-glucuronate. UDP-glucose + H2O + 2 NAD+ <=> UDP-glucuronate + 2 NADH + 2 H+ (R00286, EC 1.1.1.22). Catalysed by UDPglucose 6-dehydrogenase: sgl (130691801).
* (R)-4'-Phosphopantothenoyl-L-cysteine => Pantetheine 4'-phosphate. (R)-4'-Phosphopantothenoyl-L-cysteine <=> Pantetheine 4'-phosphate + CO2 (R03269, EC 4.1.1.36). Catalysed by phosphopantothenoylcysteine decarboxylase: Ppcdc (130698565).
* L-Glutamine => Carbamoyl phosphate. 2 ATP + L-Glutamine + HCO3- + H2O <=> 2 ADP + Orthophosphate + L-Glutamate + Carbamoyl phosphate (R00575, EC 6.3.5.5). Catalysed by carbamoyl-phosphate synthase / aspartate carbamoyltransferase / dihydroorotase: rudimentary (130698623).
* Carbamoyl phosphate => N-Carbamoyl-L-aspartate. Carbamoyl phosphate + L-Aspartate <=> Orthophosphate + N-Carbamoyl-L-aspartate (R01397, EC 2.1.3.2). Catalysed by carbamoyl-phosphate synthase / aspartate carbamoyltransferase / dihydroorotase: rudimentary.
* N-Carbamoyl-L-aspartate => (S)-Dihydroorotate. (S)-Dihydroorotate + H2O <=> N-Carbamoyl-L-aspartate (R01993, EC 3.5.2.3). Catalysed by carbamoyl-phosphate synthase / aspartate carbamoyltransferase / dihydroorotase: rudimentary.
* IMP => N6-(1,2-Dicarboxyethyl)-AMP. GTP + IMP + L-Aspartate <=> GDP + Orthophosphate + N6-(1,2-Dicarboxyethyl)-AMP (R01135, EC 6.3.4.4). Catalysed by adenylosuccinate synthase: Adss (130692859).
* Enzyme N6-(dihydrolipoyl)lysine <=> Enzyme N6-(lipoyl)lysine. Enzyme N6-(dihydrolipoyl)lysine + NAD+ <=> Enzyme N6-(lipoyl)lysine + NADH + H+ (R07618, EC 1.8.1.4). Catalysed by dihydrolipoyl dehydrogenase: 130694912.
* THF-polyglutamate => Tetrahydrofolate. THF-polyglutamate + (n-1) H2O <=> Tetrahydrofolate + (n-1) L-Glutamate (R04242, EC 3.4.19.9). Catalysed by gamma-glutamyl hydrolase: 130698065.

Modules complete in this genome:
* Adenine ribonucleotide biosynthesis, IMP => ADP,ATP (M00049)
